Streptomycin biosynthesis in Bacillus subtilis subsp. subtilis str. 168
Subsystem of KBase model GCF_000009045.1, a genome-scale metabolic model of Bacillus subtilis subsp. subtilis str. 168. It holds 5 reactions and 6 genes.
The model file names no subsystems; reactions are grouped by the subsystem or pathway that their identifiers have in BiGG, VMH, KEGG or MetaCyc, so a group may be only a fragment of its pathway.

1. dTTP:alpha-D-glucose-1-phosphate thymidylyltransferase, EC 2.7.7.24
   Glucose-1-phosphate + TTP <-> PPi + dTDPglucose  (cytosol)
   Genes: spsI

2. dTDPglucose 4,6-hydro-lyase, EC 4.2.1.46
   dTDPglucose -> H2O + dTDP-4-oxo-6-deoxy-D-glucose  (cytosol)
   Genes: spsJ

3. 1D-myo-Inositol 3-phosphate phosphohydrolase, EC 3.1.3.25
   H2O + Inositol 3-phosphate -> Phosphate + L-Inositol  (cytosol)
   Genes: suhB

4. ATP:D-glucose 6-phosphotransferase, EC 2.7.1.1, 2.7.1.2
   ATP + D-Glucose <-> ADP + H+ + D-glucose-6-phosphate  (cytosol)
   Genes: glcK

5. dTDP-6-deoxy-L-mannose:NADP+ 4-oxidoreductase, EC 1.1.1.133
   NADP + dTDP-rhamnose <-> NADPH + H+ + dTDP-4-oxo-L-rhamnose  (cytosol)
   Genes: spsL and spsK

Genes: spsJ, spsI, suhB, glcK, spsL, spsK